Cardiolipin Biosynthesis CL(14:0/i-16:0/i-19:0/21:0) (SMP0278150)

Organism: Mus musculus
Category: Metabolite Pathway / Metabolic

Summary
Cardiolipin (CL) is an important component of the inner mitochondrial membrane where it constitutes about 20% of the total lipid composition. It is essential for the optimal function of numerous enzymes that are involved in mitochondrial energy metabolism (Wikipedia). Cardiolipin biosynthesis occurs mainly in the mitochondria, but there also exists an alternative synthesis route for CDP-diacylglycerol that takes place in the endoplasmic reticulum. This second route may supplement this pathway. All membrane-localized enzymes are coloured dark green in the image. First, dihydroxyacetone phosphate (or glycerone phosphate) from glycolysis is used by the cytosolic enzyme glycerol-3-phosphate dehydrogenase [NAD(+)] to synthesize sn-glycerol 3-phosphate. Second, the mitochondrial outer membrane enzyme glycerol-3-phosphate acyltransferase esterifies an acyl-group to the sn-1 position of sn-glycerol 3-phosphate to form 1-acyl-sn-glycerol 3-phosphate (lysophosphatidic acid or LPA). Third, the enzyme 1-acyl-sn-glycerol-3-phosphate acyltransferase converts LPA into phosphatidic acid (PA or 1,2-diacyl-sn-glycerol 3-phosphate) by esterifying an acyl-group to the sn-2 position of the glycerol backbone. PA is then transferred to the inner mitochondrial membrane to continue cardiolipin synthesis. Fourth, magnesium-dependent phosphatidate cytidylyltransferase catalyzes the conversion of PA into CDP-diacylglycerol. Fifth, CDP-diacylglycerol--glycerol-3-phosphate 3-phosphatidyltransferase synthesizes phosphatidylglycerophosphate (PGP). Sixth, phosphatidylglycerophosphatase and protein-tyrosine phosphatase dephosphorylates PGP to form phosphatidylglycerol (PG). Last, cardiolipin synthase catalyzes the synthesis of cardiolipin by transferring a phosphatidyl group from a second CDP-diacylglycerol to PG. It requires a divalent metal cation cofactor.

References
PMID 3027100, PMID 3755721, PMID 3015943, PMID 1721057, PMID 16682971, PMID 16141072